Glutathione metabolism in Nitratifractor salsuginis (strain DSM 16511 / JCM 12458 / E9I37-1)
Subsystem of Path2Models BMID000000141595, a genome-scale metabolic model of Nitratifractor salsuginis (strain DSM 16511 / JCM 12458 / E9I37-1). It holds 16 reactions and 11 genes.
The model assigns no subsystems; reactions are grouped by the KEGG pathway of their KEGG reaction, so a group may be only a fragment of its pathway. Arrows are two-way because the pipeline did not curate directions.

1. S-adenosylmethioninamine:spermidine 3-aminopropyltransferase (MNXR4895_i), EC 2.5.1.16, 2.5.1.22
   H(+) + 5'-S-methyl-5'-thioadenosine + spermine(4+) <-> spermidine(3+) + S-adenosylmethioninaminium  (intracellular)
   Genes: Nitsa_0030 or MetaCyc_GHWN_30_MONOMER

2. S-adenosylmethioninamine:putrescine 3-aminopropyltransferase (MNXR4892_i), EC 2.5.1.16
   H(+) + spermidine(3+) + 5'-S-methyl-5'-thioadenosine <-> putrescine + S-adenosylmethioninaminium  (intracellular)
   Genes: Nitsa_0030

3. S-adenosylmethioninamine:cadaverine 3-aminopropyltransferase (MNXR60752_i), EC 2.5.1.16
   H(+) + 5'-S-methyl-5'-thioadenosine + aminopropylcadaverine <-> S-adenosylmethioninaminium + cadaverine  (intracellular)
   Genes: Nitsa_0030

4. gamma-L-glutamyl-L-cysteinyl-glycine:spermidine ligase (ADP-forming) (MNXR2823_i), EC 6.3.1.8, 6.3.1.9
   H(+) + glutathionylspermidinium(2+) + ADP + phosphate <-> spermidine(3+) + ATP + glutathione  (intracellular)
   Genes: Nitsa_1434 or MetaCyc_GHWN_1465_MONOMER

5. glutathione gamma-glutamylaminopeptidase (MNXR31648_i), EC 2.3.2.2, 3.4.11.4, 3.4.19.13
   H2O + glutathione <-> L-cysteinylglycine + L-glutamate  (intracellular)
   Genes: Nitsa_0686

6. glutathione:L-amino-acid 5-glutamyltransferase (MNXR54737_i), EC 2.3.2.2
   H(+) + an L-amino acid + glutathione <-> 5-L-glutamyl amino acid + L-cysteinylglycine  (intracellular)
   Genes: Nitsa_0686 or MetaCyc_GHWN_707_MONOMER

7. (5-L-Glutamyl)-L-amino-acid 5-glutamyltransferase (cyclizing) (MNXR54280_i), EC 2.3.2.4
   H(+) + an L-amino acid + 5-oxo-L-prolinate <-> 5-L-glutamyl amino acid  (intracellular)

8. L-cysteinylglycine dipeptidase (MNXR718_i), EC 3.4.11.1, 3.4.11.2, 3.4.11.23, 3.4.13.-, 3.4.13.18, 3.4.13.3
   H2O + L-cysteinylglycine <-> glycine + L-cysteine zwitterion  (intracellular)
   Genes: Nitsa_0609 or Nitsa_0406 or MetaCyc_GHWN_420_MONOMER

9. L-glutamate:L-cysteine gamma-ligase (ADP-forming) (MNXR32879_i), EC 6.3.2.2
   H(+) + L-gamma-glutamyl-L-cysteinate(1-) + ADP + phosphate <-> ATP + L-cysteine zwitterion + L-glutamate  (intracellular)
   Genes: MetaCyc_GHWN_708_MONOMER

10. (5-Glutamyl)-peptide:amino-acid 5-glutamyltransferase (MNXR48635_i), EC 2.3.2.2
   H2O + R-S-Glutathione <-> H(+) + R-S-Cysteinylglycine + L-glutamate  (intracellular)
   Genes: Nitsa_0686

11. R04951 (MNXR15854_i), EC 3.4.11.1, 3.4.11.2, 3.4.11.23, 3.4.13.-
   H2O + R-S-Cysteinylglycine <-> S-alkyl-L-cysteine + glycine  (intracellular)
   Genes: Nitsa_0609 or Nitsa_0406

12. gamma-L-glutamyl-L-cysteine:glycine ligase (ADP-forming) (MNXR2832_i), EC 6.3.2.3
   H(+) + glutathione + ADP + phosphate <-> glycine + ATP + L-gamma-glutamyl-L-cysteinate(1-)  (intracellular)

13. 5-oxo-L-proline amidohydrolase (ATP-hydrolysing) (MNXR33124_i), EC 3.5.2.9
   2 H2O + ATP + 5-oxo-L-prolinate <-> H(+) + ADP + L-glutamate + phosphate  (intracellular)

14. gamma-L-glutamyl-L-cysteinyl-glycine:spermidine amidase (MNXR2822_i), EC 3.5.1.-, 3.5.1.78
   spermidine(3+) + glutathione <-> glutathionylspermidinium(2+) + H2O  (intracellular)
   Genes: Nitsa_1434

15. Isocitrate:NADP+ oxidoreductase (decarboxylating) (MNXR31729_i), EC 1.1.1.42
   CO(2) + 2-oxoglutarate + NADPH <-> NADP(+) + isocitrate(3-)  (intracellular)
   Genes: Nitsa_0355

16. D-glucose-6-phosphate:NADP+ 1-oxidoreductase (MNXR2456_i), EC 1.1.1.49
   H(+) + 6-O-phosphono-D-glucono-1,5-lactone + NADPH <-> NADP(+) + beta-D-glucose 6-phosphate(2-)  (intracellular)